Path2Models BMID000000142634: genome-scale metabolic model of Lactobacillus johnsonii DPC 6026
Generated automatically from KEGG and MetaCyc with the SuBliMinaL Toolbox for the Path2Models project (PMID 24180668). The file also holds 535 placeholder transport steps without genes, one for each metabolite, which are not listed.

The model has 427 reactions, 1013 metabolites and 295 genes. Metabolites by compartment: intracellular 491, extracellular 489, biomass 33.
The model assigns no subsystems; reactions are grouped by the KEGG pathway of their KEGG reaction, so a group may be only a fragment of its pathway. Arrows are two-way because the pipeline did not curate directions.

Subsystems (reactions, genes):
- Pyrimidine metabolism: 52, 41
- Purine metabolism: 48, 39
- Glycolysis / Gluconeogenesis: 30, 33
- Amino sugar and nucleotide sugar metabolism: 27, 34
- Galactose metabolism: 27, 22
- Aminoacyl-tRNA biosynthesis: 24, 25
- Pyruvate metabolism: 21, 18
- One carbon pool by folate: 18, 8
- Pentose phosphate pathway: 17, 14
- Starch and sucrose metabolism: 17, 17
- Fructose and mannose metabolism: 15, 23
- Alanine, aspartate and glutamate metabolism: 15, 17
- Terpenoid backbone biosynthesis: 13, 10
- Peptidoglycan biosynthesis: 13, 10
- Methane metabolism: 12, 19
- Lysine biosynthesis: 12, 13
- Glycerophospholipid metabolism: 12, 11
- Carbon fixation in photosynthetic organisms: 11, 9
- Cysteine and methionine metabolism: 11, 11
- Pantothenate and CoA biosynthesis: 11, 6
- Carbon fixation pathways in prokaryotes: 10, 13
- Folate biosynthesis: 9, 2
- Glycine, serine and threonine metabolism: 8, 13
- Fatty acid biosynthesis: 8, 1
- Butanoate metabolism: 8, 8
- Thiamine metabolism: 7, 6
- Nicotinate and nicotinamide metabolism: 7, 4
- Citrate cycle (TCA cycle): 6, 6
- Glutathione metabolism: 6, 5
- Glyoxylate and dicarboxylate metabolism: 6, 6
- Ubiquinone and other terpenoid-quinone biosynthesis: 6, 2
- Arginine and proline metabolism: 6, 5
- Selenocompound metabolism: 6, 5
- Vitamin B6 metabolism: 6, 1
- D-Glutamine and D-glutamate metabolism: 5, 5
- Glycerolipid metabolism: 5, 6
- Streptomycin biosynthesis: 5, 5
- Propanoate metabolism: 4, 7
- Polyketide sugar unit biosynthesis: 4, 4
- Reactions with no subsystem: 3, 3
- Fatty acid degradation: 3, 2
- Benzoate degradation: 3, 3
- Cyanoamino acid metabolism: 3, 4
- Tyrosine metabolism: 3, 2
- Nitrogen metabolism: 3, 3
- D-Alanine metabolism: 3, 4
- Riboflavin metabolism: 3, 1
- Pentose and glucuronate interconversions: 2, 2
- Biosynthesis of unsaturated fatty acids: 2, 1
- Synthesis and degradation of ketone bodies: 2, 2
- Valine, leucine and isoleucine degradation: 2, 2
- Valine, leucine and isoleucine biosynthesis: 2, 1
- C5-Branched dibasic acid metabolism: 2, 2
- Dioxin degradation: 2, 2
- Xylene degradation: 2, 2
- Taurine and hypotaurine metabolism: 2, 3
- Chloroalkane and chloroalkene degradation: 2, 1
- Naphthalene degradation: 2, 1
- Biotin metabolism: 2, 1
- Primary bile acid biosynthesis: 2, 3
- Inositol phosphate metabolism: 1, 1
- Fatty acid elongation: 1, 1
- Lysine degradation: 1, 1
- Tryptophan metabolism: 1, 1
- Phenylalanine metabolism: 1, 1
- Biosynthesis of vancomycin group antibiotics: 1, 1
- Porphyrin and chlorophyll metabolism: 1, 1
- Phenylalanine, tyrosine and tryptophan biosynthesis: 1, 1
- Zeatin biosynthesis: 1, 1
- Aminobenzoate degradation: 1, 1

Biomass reaction BIOMASS_REACTION: glycine + L-tyrosine zwitterion + L-aspartate(1-) + L-lysinium(1+) + L-threonine zwitterion + L-isoleucine zwitterion + L-leucine zwitterion + L-valine zwitterion + L-argininium(1+) + L-asparagine zwitterion + glutamate(1-) + L-glutamine zwitterion + L-proline + L-histidine zwitterion + L-alanine zwitterion + L-serine + L-cysteine zwitterion + L-methionine zwitterion + L-phenylalanine + L-tryptophan zwitterion + AMP + GMP(3-) + CMP + UMP(2-) + dAMP + dGMP(2-) + dCMP(2-) + dTMP + glycogen + ATP => ADP + phosphate + biomass